Metabolic pathways - Cryptococcus decagattii (part 3 of 8)
KEGG pathway cdec01100
Organism: Cryptococcus decagattii (Eukaryotes > Fungi > Basidiomycetes > Tremellomycetes)
The steps and any description are KEGG's general ones. This genome's genes are matched to them by orthology.

## Proline metabolism (module M00972, complete in this genome)
2) L-Glutamate 5-semialdehyde <=> (S)-1-Pyrroline-5-carboxylate. L-Glutamate 5-semialdehyde <=> (S)-1-Pyrroline-5-carboxylate + H2O (R03314). Non-enzymatic.
3) (S)-1-Pyrroline-5-carboxylate <=> L-Proline. L-Proline + NAD+ <=> (S)-1-Pyrroline-5-carboxylate + NADH + H+ (R01248, EC 1.5.1.2). Catalysed by pyrroline-5-carboxylate reductase: IAS62_003802 (89990574). Alternatively: L-Proline + NADP+ <=> (S)-1-Pyrroline-5-carboxylate + NADPH + H+ (R01251, EC 1.5.1.2). Catalysed by pyrroline-5-carboxylate reductase: IAS62_003802.
4) L-Proline <=> (S)-1-Pyrroline-5-carboxylate. L-Proline + Quinone <=> (S)-1-Pyrroline-5-carboxylate + Hydroquinone (R01253, EC 1.5.5.2). Catalysed by proline dehydrogenase: IAS62_004244 (89991016), IAS62_004245 (89991017), IAS62_005833 (89992602).

## Tyrosine biosynthesis, chorismate => HPP => tyrosine (module M00025, complete in this genome)
1) Chorismate <=> Prephenate (R01715, EC 5.4.99.5). Catalysed by chorismate mutase: IAS62_005926 (89992695).
2) Prephenate <=> 3-(4-Hydroxyphenyl)pyruvate. Prephenate + NADP+ <=> 3-(4-Hydroxyphenyl)pyruvate + CO2 + NADPH + H+ (R01730, EC 1.3.1.13). Catalysed by prephenate dehydrogenase (NADP+): IAS62_005057 (89991828).
3) 3-(4-Hydroxyphenyl)pyruvate <=> L-Tyrosine. L-Tyrosine + 2-Oxoglutarate <=> 3-(4-Hydroxyphenyl)pyruvate + L-Glutamate (R00734, EC 2.6.1.1, 2.6.1.5, 2.6.1.57, 2.6.1.9). Catalysed by histidinol-phosphate aminotransferase: IAS62_002063; aromatic amino acid aminotransferase I / 2-aminoadipate transaminase: IAS62_002059; aspartate aminotransferase, mitochondrial: IAS62_005912 (89992681), IAS62_006275 (89993043).

## C10-C20 isoprenoid biosynthesis, non-plant eukaryotes (module M00367, complete in this genome)
1) Dimethylallyl diphosphate + Isopentenyl diphosphate <=> Geranyl diphosphate. Dimethylallyl diphosphate + Isopentenyl diphosphate <=> Diphosphate + Geranyl diphosphate (R01658, EC 2.5.1.1). Catalysed by farnesyl diphosphate synthase: IAS62_004277 (89991049); geranylgeranyl diphosphate synthase, type III: IAS62_006191 (89992960).
2) Geranyl diphosphate + Isopentenyl diphosphate <=> trans,trans-Farnesyl diphosphate. Geranyl diphosphate + Isopentenyl diphosphate <=> Diphosphate + trans,trans-Farnesyl diphosphate (R02003, EC 2.5.1.10). Catalysed by farnesyl diphosphate synthase: IAS62_004277; geranylgeranyl diphosphate synthase, type III: IAS62_006191.
3) trans,trans-Farnesyl diphosphate + Isopentenyl diphosphate <=> Geranylgeranyl diphosphate. trans,trans-Farnesyl diphosphate + Isopentenyl diphosphate <=> Diphosphate + Geranylgeranyl diphosphate (R02061, EC 2.5.1.29). Catalysed by geranylgeranyl diphosphate synthase, type III: IAS62_006191.

## Proline biosynthesis, glutamate => proline (module M00015, complete in this genome)
1) L-Glutamate <=> L-Glutamyl 5-phosphate. ATP + L-Glutamate <=> ADP + L-Glutamyl 5-phosphate (R00239, EC 2.7.2.11). Catalysed by glutamate 5-kinase: IAS62_005719 (89992489).
2) L-Glutamyl 5-phosphate <=> L-Glutamate 5-semialdehyde. L-Glutamate 5-semialdehyde + Orthophosphate + NADP+ <=> L-Glutamyl 5-phosphate + NADPH + H+ (R03313, EC 1.2.1.41). Catalysed by glutamate-5-semialdehyde dehydrogenase: IAS62_000782 (89987558).
3) L-Glutamate 5-semialdehyde <=> (S)-1-Pyrroline-5-carboxylate. L-Glutamate 5-semialdehyde <=> (S)-1-Pyrroline-5-carboxylate + H2O (R03314). Non-enzymatic.
4) (S)-1-Pyrroline-5-carboxylate <=> L-Proline. Reaction R01251 (IAS62_003802), as in step 3 of module M00972.

## Acylglycerol degradation (module M00098, complete in this genome)
1) Triacylglycerol <=> 1,2-Diacyl-sn-glycerol. Triacylglycerol + H2O <=> 1,2-Diacyl-sn-glycerol + Fatty acid (R02250, EC 3.1.1.3). Catalysed by triacylglycerol lipase: IAS62_001406 (89988181), IAS62_004454 (89991226); lipase ATG15: IAS62_001436 (89988211).
2) 1,2-Diacyl-sn-glycerol <=> 1-Acylglycerol. 1,2-Diacyl-sn-glycerol + H2O <=> 1-Acylglycerol + Fatty acid (R02687, EC 3.1.1.3). Catalysed by triacylglycerol lipase: IAS62_001406, IAS62_004454; lipase ATG15: IAS62_001436.
3) 1-Acylglycerol <=> Glycerol. 1-Acylglycerol + H2O <=> Glycerol + Fatty acid (R01351, EC 3.1.1.23). Catalysed by acylglycerol lipase: IAS62_001788 (89988562), IAS62_003335 (89990108).

## UDP-Glc biosynthesis, Glc => UDP-Glc (module M00549, complete in this genome)
1) alpha-D-Glucose <=> alpha-D-Glucose 6-phosphate. Reaction R01786 (IAS62_003320, IAS62_005630), as in step 1 of module M00001.
2) alpha-D-Glucose 6-phosphate <=> D-Glucose 1-phosphate. D-Glucose 1-phosphate <=> alpha-D-Glucose 6-phosphate (R00959, EC 5.4.2.2). Catalysed by phosphoglucomutase: IAS62_006449 (89993217).
3) D-Glucose 1-phosphate <=> UDP-glucose. UTP + D-Glucose 1-phosphate <=> Diphosphate + UDP-glucose (R00289, EC 2.7.7.9). Catalysed by UTP--glucose-1-phosphate uridylyltransferase: IAS62_001164 (89987939).

## Phosphatidylcholine (PC) biosynthesis, PE => PC (module M00091, complete in this genome)
1) Phosphatidylethanolamine <=> Phosphatidyl-N-methylethanolamine. S-Adenosyl-L-methionine + Phosphatidylethanolamine <=> S-Adenosyl-L-homocysteine + Phosphatidyl-N-methylethanolamine (R02056, EC 2.1.1.17). Catalysed by phosphatidylethanolamine/phosphatidyl-N-methylethanolamine N-methyltransferase: IAS62_005099 (89991869); phosphatidylethanolamine N-methyltransferase: IAS62_003005 (89989778).
2) Phosphatidyl-N-methylethanolamine <=> Phosphatidyl-N-dimethylethanolamine. S-Adenosyl-L-methionine + Phosphatidyl-N-methylethanolamine <=> S-Adenosyl-L-homocysteine + Phosphatidyl-N-dimethylethanolamine (R03424, EC 2.1.1.71). Catalysed by phosphatidylethanolamine/phosphatidyl-N-methylethanolamine N-methyltransferase: IAS62_005099.
3) Phosphatidyl-N-dimethylethanolamine <=> Phosphatidylcholine. S-Adenosyl-L-methionine + Phosphatidyl-N-dimethylethanolamine <=> S-Adenosyl-L-homocysteine + Phosphatidylcholine (R01320, EC 2.1.1.71). Catalysed by phosphatidylethanolamine/phosphatidyl-N-methylethanolamine N-methyltransferase: IAS62_005099.

## Phosphatidylethanolamine (PE) biosynthesis, PA => PS => PE (module M00093, complete in this genome)
1) Phosphatidate <=> CDP-diacylglycerol. CTP + Phosphatidate <=> Diphosphate + CDP-diacylglycerol (R01799, EC 2.7.7.41). Catalysed by phosphatidate cytidylyltransferase: IAS62_000562 (89987338).
2) CDP-diacylglycerol <=> Phosphatidylserine. CDP-diacylglycerol + L-Serine <=> CMP + Phosphatidylserine (R01800, EC 2.7.8.8). Catalysed by CDP-diacylglycerol---serine O-phosphatidyltransferase: IAS62_001564 (89988339).
3) Phosphatidylserine <=> Phosphatidylethanolamine. Phosphatidylserine <=> Phosphatidylethanolamine + CO2 (R02055, EC 4.1.1.65). Catalysed by phosphatidylserine decarboxylase: IAS62_001593 (89988368), IAS62_002820 (89989593), IAS62_004137 (89990909), IAS62_005230 (89992000), IAS62_005305 (89992075).

## Arginine biosynthesis, ornithine => arginine (module M00844, complete in this genome)
1) Carbamoyl phosphate + L-Ornithine <=> L-Citrulline. Carbamoyl phosphate + L-Ornithine <=> Orthophosphate + L-Citrulline (R01398, EC 2.1.3.3). Catalysed by ornithine carbamoyltransferase: IAS62_001103 (89987878).
2) L-Citrulline + L-Aspartate <=> N-(L-Arginino)succinate. ATP + L-Citrulline + L-Aspartate <=> AMP + Diphosphate + N-(L-Arginino)succinate (R01954, EC 6.3.4.5). Catalysed by argininosuccinate synthase: IAS62_006553 (89993321).
3) N-(L-Arginino)succinate <=> L-Arginine + Fumarate. N-(L-Arginino)succinate <=> Fumarate + L-Arginine (R01086, EC 4.3.2.1). Catalysed by argininosuccinate lyase: IAS62_001090 (89987865).

## Glycogen biosynthesis, glucose-1P => glycogen/starch (module M00854, complete in this genome)
1) D-Glucose 1-phosphate <=> UDP-glucose. Reaction R00289 (IAS62_001164), as in step 3 of module M00549.
2) UDP-glucose <=> Amylose. UDP-glucose + Amylose <=> UDP + Amylose (R00292, EC 2.4.1.11). Catalysed by glycogen synthase: IAS62_000061 (89986837); glycogenin: IAS62_002602 (89989375).
3) From the substrate of step 1: D-Glucose 1-phosphate <=> ADP-glucose. Reaction R00948. No gene is listed for this step.
4) ADP-glucose <=> Amylose. Reaction R02421. No gene is listed for this step.
5) Amylose <=> Starch (R02110, EC 2.4.1.18). Catalysed by 1,4-alpha-glucan branching enzyme: IAS62_002043 (89988817).

## GDP-Man biosynthesis, Man => GDP-Man (module M01015, complete in this genome)
1) D-Mannose <=> D-Mannose 6-phosphate. ATP + D-Mannose <=> ADP + D-Mannose 6-phosphate (R01326, EC 2.7.1.1). Catalysed by hexokinase: IAS62_003320, IAS62_005630.
2) D-Mannose 6-phosphate <=> D-Mannose 1-phosphate (R01818, EC 5.4.2.8). Catalysed by phosphomannomutase: IAS62_006220 (89992989).
3) D-Mannose 1-phosphate <=> GDP-mannose. GTP + D-Mannose 1-phosphate <=> Diphosphate + GDP-mannose (R00885, EC 2.7.7.13). Catalysed by mannose-1-phosphate guanylyltransferase: IAS62_001235 (89988010), IAS62_002831 (89989604).

## Polyamine biosynthesis, arginine => ornithine => putrescine (module M00134, complete in this genome)
1) L-Arginine <=> L-Ornithine. L-Arginine + H2O <=> L-Ornithine + Urea (R00551, EC 3.5.3.1). Catalysed by arginase: IAS62_005392 (89992162).
2) L-Ornithine <=> Putrescine. L-Ornithine <=> Putrescine + CO2 (R00670, EC 4.1.1.17). Catalysed by ornithine decarboxylase: IAS62_001042 (89987817).

## Cysteine biosynthesis, homocysteine + serine => cysteine (module M00338, complete in this genome)
1) L-Serine + L-Homocysteine <=> L-Cystathionine. L-Serine + L-Homocysteine <=> L-Cystathionine + H2O (R01290, EC 4.2.1.22). Catalysed by cystathionine beta-synthase: IAS62_001799 (89988573).
2) L-Cystathionine <=> L-Cysteine. L-Cystathionine + H2O <=> L-Cysteine + Ammonia + 2-Oxobutanoate (R01001, EC 4.4.1.1). Catalysed by cystathionine gamma-lyase: IAS62_006310 (89993078).

## Sphingosine degradation (module M00100, complete in this genome)
1) Sphingosine <=> Sphingosine 1-phosphate. Sphingosine + ATP <=> Sphingosine 1-phosphate + ADP (R01926, EC 2.7.1.91). Catalysed by sphingosine kinase: IAS62_000373 (89987149).
2) Sphingosine 1-phosphate <=> Ethanolamine phosphate. Sphingosine 1-phosphate <=> Ethanolamine phosphate + Hexadecenal (R06516, EC 4.1.2.27). Catalysed by sphinganine-1-phosphate aldolase: IAS62_005716 (89992486).

## UDP-Gal biosynthesis, Gal => UDP-Gal (module M00554, complete in this genome)
1) alpha-D-Galactose <=> alpha-D-Galactose 1-phosphate. ATP + alpha-D-Galactose <=> ADP + alpha-D-Galactose 1-phosphate (R01092, EC 2.7.1.6). Catalysed by galactokinase: IAS62_002194 (89988968).
2) alpha-D-Galactose 1-phosphate <=> UDP-alpha-D-galactose. UDP-glucose + alpha-D-Galactose 1-phosphate <=> D-Glucose 1-phosphate + UDP-alpha-D-galactose (R00955, EC 2.7.7.12). Catalysed by UDPglucose--hexose-1-phosphate uridylyltransferase: IAS62_002126 (89988900).

## Glycogen degradation, glycogen => glucose-6P (module M00855, complete in this genome)
1) Starch <=> D-Glucose 1-phosphate. Starch + Orthophosphate <=> Amylose + D-Glucose 1-phosphate (R02111, EC 2.4.1.1). Catalysed by glycogen phosphorylase: IAS62_004077 (89990849); glycogen debranching enzyme: IAS62_006633 (89993401).
2) D-Glucose 1-phosphate <=> D-Glucose 6-phosphate (R08639, EC 5.4.2.2). Catalysed by phosphoglucomutase: IAS62_006449.

## Lipoic acid biosynthesis, eukaryotes, octanoyl-ACP => dihydrolipoyl-H (module M00882, complete in this genome)
1) Octanoyl-[acp] <=> [Glycine cleavage system H]-N6-octanoyl-L-lysine. Octanoyl-[acp] + Glycine cleavage system H <=> [Glycine cleavage system H]-N6-octanoyl-L-lysine + Acyl-carrier protein (R12428, EC 2.3.1.181). Catalysed by lipoyl(octanoyl) transferase 2: IAS62_002684 (89989457).
2) [Glycine cleavage system H]-N6-octanoyl-L-lysine <=> Dihydrolipoylprotein. [Glycine cleavage system H]-N6-octanoyl-L-lysine + [Fe-S] cluster scaffold protein carrying a [4Fe-4S]2+ cluster + 2 S-Adenosyl-L-methionine + 2 Reduced [2Fe-2S] ferredoxin + 8 H+ <=> Dihydrolipoylprotein + [Fe-S] cluster scaffold protein + 2 Hydrogen sulfide + 4 Fe2+ + 2 L-Methionine + 2 5'-Deoxyadenosine + 2 Oxidized [2Fe-2S] ferredoxin (R12424, EC 2.8.1.8). Catalysed by lipoyl synthase: IAS62_000579 (89987355).

## UDP-Galf biosynthesis, UDP-Glc => UDP-Galf (module M01004, complete in this genome)
1) UDP-glucose <=> UDP-alpha-D-galactose (R00291, EC 5.1.3.2). Catalysed by UDP-glucose 4-epimerase: IAS62_001735 (89988509).
2) UDP-alpha-D-galactose <=> UDP-alpha-D-galactofuranose (R00505, EC 5.4.99.9). Catalysed by UDP-galactopyranose mutase: IAS62_005440 (89992210).

## Citrate cycle (TCA cycle, Krebs cycle) (module M00009, partly present)
1) Acetyl-CoA + Oxaloacetate <=> Citrate. Reaction R00351 (IAS62_003667), as in step 1 of module M00010.
2) Citrate <=> Isocitrate. Reaction R01325 (IAS62_000403, IAS62_002726), as in step 2 of module M00010. Then: Reaction R01900 (IAS62_000403, IAS62_002726), as in step 2 of module M00010. Alternatively: Reaction R01324 (IAS62_000403, IAS62_002726), as in step 2 of module M00010.
3) Isocitrate <=> 2-Oxoglutarate. Reaction R01899 (IAS62_002169), as in step 3 of module M00010. Then: Reaction R00268 (IAS62_002169), as in step 3 of module M00010. Alternatively: Reaction R00267 (IAS62_002169), as in step 3 of module M00010. Alternatively: Reaction R00709 (IAS62_001960, IAS62_005293), as in step 3 of module M00010.
4) 2-Oxoglutarate + Enzyme N6-(lipoyl)lysine => [Dihydrolipoyllysine-residue succinyltransferase] S-succinyldihydrolipoyllysine. 2-Oxoglutarate + Thiamin diphosphate <=> 3-Carboxy-1-hydroxypropyl-ThPP + CO2 (R00621, EC 1.2.4.2). Catalysed by 2-oxoglutarate dehydrogenase E1 component: IAS62_003228 (89990001). Then: 3-Carboxy-1-hydroxypropyl-ThPP + Enzyme N6-(lipoyl)lysine <=> [Dihydrolipoyllysine-residue succinyltransferase] S-succinyldihydrolipoyllysine + Thiamin diphosphate (R03316, EC 1.2.4.2). Catalysed by 2-oxoglutarate dehydrogenase E1 component: IAS62_003228. Alternatively: 2-Oxoglutarate + Enzyme N6-(lipoyl)lysine <=> [Dihydrolipoyllysine-residue succinyltransferase] S-succinyldihydrolipoyllysine + CO2 (R01700, EC 1.2.4.2). Catalysed by 2-oxoglutarate dehydrogenase E1 component: IAS62_003228.
5) [Dihydrolipoyllysine-residue succinyltransferase] S-succinyldihydrolipoyllysine => Succinyl-CoA + Enzyme N6-(dihydrolipoyl)lysine. Reaction R02570. No gene is listed for this step.
6) Enzyme N6-(dihydrolipoyl)lysine <=> Enzyme N6-(lipoyl)lysine. Reaction R07618 (IAS62_005138), as in step 4 of module M00036.
7) Succinyl-CoA <=> Succinate. GTP + Succinate + CoA <=> GDP + Orthophosphate + Succinyl-CoA (R00432, EC 6.2.1.4). Catalysed by succinyl-CoA synthetase alpha subunit: IAS62_002777 (89989550); succinyl-CoA synthetase beta subunit: IAS62_001685 (89988459). Alternatively: ITP + Succinate + CoA <=> IDP + Orthophosphate + Succinyl-CoA (R00727, EC 6.2.1.4). Catalysed by succinyl-CoA synthetase alpha subunit: IAS62_002777; succinyl-CoA synthetase beta subunit: IAS62_001685.
8) Succinate <=> Fumarate. Quinone + Succinate <=> Hydroquinone + Fumarate (R02164, EC 1.3.5.1). Catalysed by succinate dehydrogenase (ubiquinone) flavoprotein subunit: IAS62_002425 (89989198); succinate dehydrogenase (ubiquinone) iron-sulfur subunit: IAS62_002916 (89989689); succinate dehydrogenase (ubiquinone) cytochrome b560 subunit: IAS62_003354 (89990127); succinate dehydrogenase (ubiquinone) membrane anchor subunit: IAS62_003130 (89989903).
9) Fumarate <=> (S)-Malate. (S)-Malate <=> Fumarate + H2O (R01082, EC 4.2.1.2). Catalysed by fumarate hydratase, class II: IAS62_001380 (89988155).
10) (S)-Malate <=> Oxaloacetate. Reaction R00342 (IAS62_002882, IAS62_002917), as in step 6 of module M00012.

## Tetrahydrofolate biosynthesis, GTP => THF (module M00126, partly present)
1) GTP <=> Formamidopyrimidine nucleoside triphosphate. GTP + H2O <=> Formamidopyrimidine nucleoside triphosphate (R00428, EC 3.5.4.16). Catalysed by GTP cyclohydrolase IA: IAS62_002254 (89989028).
2) Formamidopyrimidine nucleoside triphosphate <=> 2,5-Diaminopyrimidine nucleoside triphosphate. Formamidopyrimidine nucleoside triphosphate + H2O <=> 2,5-Diaminopyrimidine nucleoside triphosphate + Formate (R05046, EC 3.5.4.16). Catalysed by GTP cyclohydrolase IA: IAS62_002254.
3) 2,5-Diaminopyrimidine nucleoside triphosphate <=> 2,5-Diamino-6-(5'-triphosphoryl-3',4'-trihydroxy-2'-oxopentyl)-amino-4-oxopyrimidine (R05048, EC 3.5.4.16). Catalysed by GTP cyclohydrolase IA: IAS62_002254.
4) 2,5-Diamino-6-(5'-triphosphoryl-3',4'-trihydroxy-2'-oxopentyl)-amino-4-oxopyrimidine <=> 7,8-Dihydroneopterin 3'-triphosphate. 7,8-Dihydroneopterin 3'-triphosphate + H2O <=> 2,5-Diamino-6-(5'-triphosphoryl-3',4'-trihydroxy-2'-oxopentyl)-amino-4-oxopyrimidine (R04639, EC 3.5.4.16). Catalysed by GTP cyclohydrolase IA: IAS62_002254.
5) 7,8-Dihydroneopterin 3'-triphosphate <=> Dihydroneopterin phosphate. Reaction R04638. No gene is listed for this step.
6) Dihydroneopterin phosphate <=> 7,8-Dihydroneopterin. Reaction R04621. No gene is listed for this step.
Alternative to steps 5-6: 7,8-Dihydroneopterin 3'-triphosphate <=> 7,8-Dihydroneopterin. 7,8-Dihydroneopterin 3'-triphosphate + 3 H2O <=> 7,8-Dihydroneopterin + 3 Orthophosphate (R04620, EC 3.1.3.1). Catalysed by alkaline phosphatase D: IAS62_005441 (89992211).
7) 7,8-Dihydroneopterin <=> 6-(Hydroxymethyl)-7,8-dihydropterin. 7,8-Dihydroneopterin <=> Glycolaldehyde + 6-(Hydroxymethyl)-7,8-dihydropterin (R03504, EC 4.1.2.25). Catalysed by dihydroneopterin aldolase / 2-amino-4-hydroxy-6-hydroxymethyldihydropteridine diphosphokinase / dihydropteroate synthase: IAS62_001128 (89987903).
8) 6-(Hydroxymethyl)-7,8-dihydropterin <=> 6-Hydroxymethyl-7,8-dihydropterin diphosphate. ATP + 6-(Hydroxymethyl)-7,8-dihydropterin <=> AMP + 6-Hydroxymethyl-7,8-dihydropterin diphosphate (R03503, EC 2.7.6.3). Catalysed by dihydroneopterin aldolase / 2-amino-4-hydroxy-6-hydroxymethyldihydropteridine diphosphokinase / dihydropteroate synthase: IAS62_001128.
9) From the product of step 7: 6-(Hydroxymethyl)-7,8-dihydropterin <=> Dihydropteroate. 6-(Hydroxymethyl)-7,8-dihydropterin + 4-Aminobenzoate <=> Dihydropteroate + H2O (R03066, EC 2.5.1.15). Catalysed by dihydroneopterin aldolase / 2-amino-4-hydroxy-6-hydroxymethyldihydropteridine diphosphokinase / dihydropteroate synthase: IAS62_001128.
10) From the product of step 8: 6-Hydroxymethyl-7,8-dihydropterin diphosphate <=> Dihydropteroate. 6-Hydroxymethyl-7,8-dihydropterin diphosphate + 4-Aminobenzoate <=> Diphosphate + Dihydropteroate (R03067, EC 2.5.1.15). Catalysed by dihydroneopterin aldolase / 2-amino-4-hydroxy-6-hydroxymethyldihydropteridine diphosphokinase / dihydropteroate synthase: IAS62_001128.
11) Dihydropteroate <=> Dihydrofolate. ATP + Dihydropteroate + L-Glutamate <=> ADP + Orthophosphate + Dihydrofolate (R02237, EC 6.3.2.17). Catalysed by folylpolyglutamate synthase: IAS62_001048 (89987823).
12) Dihydrofolate <=> Tetrahydrofolate. Tetrahydrofolate + NAD+ <=> Dihydrofolate + NADH + H+ (R00936, EC 1.5.1.3). Catalysed by dihydrofolate reductase: IAS62_005279 (89992049). Alternatively: Tetrahydrofolate + NADP+ <=> Dihydrofolate + NADPH + H+ (R00939, EC 1.5.1.3). Catalysed by dihydrofolate reductase: IAS62_005279.

## N-glycan precursor biosynthesis (module M00055, partly present)
1) Dolichyl phosphate <=> N-Acetyl-D-glucosaminyldiphosphodolichol. UDP-N-acetyl-alpha-D-glucosamine + Dolichyl phosphate <=> UMP + N-Acetyl-D-glucosaminyldiphosphodolichol (R05969, EC 2.7.8.15). Catalysed by UDP-N-acetylglucosamine--dolichyl-phosphate N-acetylglucosaminephosphotransferase: IAS62_004761 (89991532).
2) N-Acetyl-D-glucosaminyldiphosphodolichol <=> N,N'-Chitobiosyldiphosphodolichol. UDP-N-acetyl-D-glucosamine + N-Acetyl-D-glucosaminyldiphosphodolichol <=> UDP + N,N'-Chitobiosyldiphosphodolichol (R05970, EC 2.4.1.141). Catalysed by beta-1,4-N-acetylglucosaminyltransferase: IAS62_002308 (89989082); beta-1,4-N-acetylglucosaminyltransferase: IAS62_003240 (89990013).
3) N,N'-Chitobiosyldiphosphodolichol <=> (GlcNAc)2 (Man)1 (PP-Dol)1. GDP-D-mannose + N,N'-Chitobiosyldiphosphodolichol <=> GDP + G00003 (R05972, EC 2.4.1.142). Catalysed by beta-1,4-mannosyltransferase: IAS62_001744 (89988518).
4) (GlcNAc)2 (Man)1 (PP-Dol)1 <=> (GlcNAc)2 (Man)2 (PP-Dol)1. GDP-D-mannose + G00003 <=> GDP + G00004 (R05973, EC 2.4.1.132). Catalysed by alpha-1,3/alpha-1,6-mannosyltransferase: IAS62_006548 (89993316).
5) (GlcNAc)2 (Man)2 (PP-Dol)1 <=> (GlcNAc)2 (Man)3 (PP-Dol)1. GDP-D-mannose + G00004 <=> GDP + G00005 (R06238, EC 2.4.1.257). Catalysed by alpha-1,3/alpha-1,6-mannosyltransferase: IAS62_006548.
6) (GlcNAc)2 (Man)3 (PP-Dol)1 <=> (GlcNAc)2 (Man)4 (PP-Dol)1. G00005 + GDP-D-mannose <=> G10526 + GDP (R06127, EC 2.4.1.131). Catalysed by alpha-1,2-mannosyltransferase: IAS62_000021 (89986797).
7) (GlcNAc)2 (Man)4 (PP-Dol)1 <=> (GlcNAc)2 (Man)5 (PP-Dol)1. G10526 + GDP-D-mannose <=> G00006 + GDP (R06128, EC 2.4.1.131). Catalysed by alpha-1,2-mannosyltransferase: IAS62_000021.
8) (GlcNAc)2 (Man)5 (PP-Dol)1 <=> (GlcNAc)2 (Man)6 (PP-Dol)1. Dolichyl phosphate D-mannose + G00006 <=> Dolichyl phosphate + G10595 (R06258, EC 2.4.1.258). Catalysed by alpha-1,3-mannosyltransferase: IAS62_000627 (89987403).
9) (GlcNAc)2 (Man)6 (PP-Dol)1 <=> (GlcNAc)2 (Man)7 (PP-Dol)1. Dolichyl phosphate D-mannose + G10595 <=> Dolichyl phosphate + G10596 (R06259, EC 2.4.1.259). Catalysed by alpha-1,2-mannosyltransferase: IAS62_003822 (89990594).
10) (GlcNAc)2 (Man)7 (PP-Dol)1 <=> (GlcNAc)2 (Man)8 (PP-Dol)1. Dolichyl phosphate D-mannose + G10596 <=> Dolichyl phosphate + G10597 (R06260, EC 2.4.1.260). Catalysed by alpha-1,6-mannosyltransferase: IAS62_001192 (89987967), IAS62_004907 (89991678).
11) (GlcNAc)2 (Man)8 (PP-Dol)1 <=> (GlcNAc)2 (Man)9 (PP-Dol)1. Dolichyl phosphate D-mannose + G10597 <=> Dolichyl phosphate + G00007 (R06261, EC 2.4.1.261). Catalysed by alpha-1,2-mannosyltransferase: IAS62_003822.
12) From the substrate of step 1: Dolichyl phosphate <=> Dolichyl beta-D-glucosyl phosphate. Reaction R01005. No gene is listed for this step.
13) Dolichyl beta-D-glucosyl phosphate + (GlcNAc)2 (Man)9 (PP-Dol)1 <=> (Glc)1 (GlcNAc)2 (Man)9 (PP-Dol)1. Reaction R06262. No gene is listed for this step.
14) (Glc)1 (GlcNAc)2 (Man)9 (PP-Dol)1 <=> (Glc)2 (GlcNAc)2 (Man)9 (PP-Dol)1. Reaction R06263. No gene is listed for this step.
15) (Glc)2 (GlcNAc)2 (Man)9 (PP-Dol)1 <=> (Glc)3 (GlcNAc)2 (Man)9 (PP-Dol)1. Reaction R06264. No gene is listed for this step.

## Lysine degradation, lysine => saccharopine => acetoacetyl-CoA (module M00032, partly present)
1) L-Lysine <=> N6-(L-1,3-Dicarboxypropyl)-L-lysine. N6-(L-1,3-Dicarboxypropyl)-L-lysine + NADP+ + H2O <=> L-Lysine + 2-Oxoglutarate + NADPH + H+ (R00716, EC 1.5.1.8). Catalysed by alpha-aminoadipic semialdehyde synthase: IAS62_003445 (89990217).
2) N6-(L-1,3-Dicarboxypropyl)-L-lysine <=> L-2-Aminoadipate 6-semialdehyde. N6-(L-1,3-Dicarboxypropyl)-L-lysine + NAD+ + H2O <=> L-Glutamate + L-2-Aminoadipate 6-semialdehyde + NADH + H+ (R02313, EC 1.5.1.9). Catalysed by alpha-aminoadipic semialdehyde synthase: IAS62_003445.
3) L-2-Aminoadipate 6-semialdehyde <=> L-2-Aminoadipate. L-2-Aminoadipate 6-semialdehyde + NAD+ + H2O <=> L-2-Aminoadipate + NADH + H+ (R03102, EC 1.2.1.31). Catalysed by aldehyde dehydrogenase family 7 member A1: IAS62_001698 (89988472). Alternatively: L-2-Aminoadipate 6-semialdehyde + NADP+ + H2O <=> L-2-Aminoadipate + NADPH + H+ (R03103, EC 1.2.1.31). Catalysed by aldehyde dehydrogenase family 7 member A1: IAS62_001698.
4) L-2-Aminoadipate <=> 2-Oxoadipate. Reaction R01939 (IAS62_002059), as in step 5 of module M00030.
5) 2-Oxoadipate + Enzyme N6-(lipoyl)lysine => [Dihydrolipoyllysine-residue succinyltransferase] S-glutaryldihydrolipoyllysine. Reaction R01940 or R13166 then R13167. No gene is listed for this step.
6) [Dihydrolipoyllysine-residue succinyltransferase] S-glutaryldihydrolipoyllysine => Glutaryl-CoA. Reaction R02571. No gene is listed for this step.
Alternative to steps 5-6: 2-Oxoadipate <=> Glutaryl-CoA. 2-Oxoadipate + CoA + NAD+ <=> Glutaryl-CoA + CO2 + NADH + H+ (R01933, EC 1.2.1.-). Catalysed by dihydrolipoyl dehydrogenase: IAS62_005138.
7) New starting compound: Enzyme N6-(dihydrolipoyl)lysine <=> Enzyme N6-(lipoyl)lysine. Reaction R07618 (IAS62_005138), as in step 4 of module M00036.
8) From the product of step 6: Glutaryl-CoA <=> Crotonoyl-CoA. Glutaryl-CoA + Electron-transferring flavoprotein <=> Crotonoyl-CoA + Reduced electron-transferring flavoprotein + CO2 (R02488, EC 1.3.8.6). Catalysed by glutaryl-CoA dehydrogenase: IAS62_002873 (89989646).
9) Crotonoyl-CoA <=> (S)-3-Hydroxybutanoyl-CoA. Reaction R03026 (IAS62_006175), as in step 26 of module M00087.
10) (S)-3-Hydroxybutanoyl-CoA <=> Acetoacetyl-CoA. Reaction R01975 (IAS62_002544), as in step 27 of module M00087.

## De novo purine biosynthesis, PRPP + glutamine => IMP (module M00048, partly present)
1) 5-Phospho-alpha-D-ribose 1-diphosphate + L-Glutamine <=> 5-Phosphoribosylamine. 5-Phosphoribosylamine + Diphosphate + L-Glutamate <=> L-Glutamine + 5-Phospho-alpha-D-ribose 1-diphosphate + H2O (R01072, EC 2.4.2.14). Catalysed by amidophosphoribosyltransferase: IAS62_001064 (89987839).
2) 5-Phosphoribosylamine <=> 5'-Phosphoribosylglycinamide. ATP + 5-Phosphoribosylamine + Glycine <=> ADP + Orthophosphate + 5'-Phosphoribosylglycinamide (R04144, EC 6.3.4.13). Catalysed by phosphoribosylamine--glycine ligase / phosphoribosylformylglycinamidine cyclo-ligase: IAS62_006448 (89993216).
3) 5'-Phosphoribosylglycinamide <=> 5'-Phosphoribosyl-N-formylglycinamide. 10-Formyltetrahydrofolate + 5'-Phosphoribosylglycinamide <=> Tetrahydrofolate + 5'-Phosphoribosyl-N-formylglycinamide (R04325, EC 2.1.2.2). Catalysed by phosphoribosylglycinamide formyltransferase: IAS62_001119 (89987894).
4) 5'-Phosphoribosyl-N-formylglycinamide <=> 2-(Formamido)-N1-(5'-phosphoribosyl)acetamidine. ATP + 5'-Phosphoribosyl-N-formylglycinamide + L-Glutamine + H2O <=> ADP + Orthophosphate + 2-(Formamido)-N1-(5'-phosphoribosyl)acetamidine + L-Glutamate (R04463, EC 6.3.5.3). Catalysed by phosphoribosylformylglycinamidine synthase: IAS62_002428 (89989201).
5) 2-(Formamido)-N1-(5'-phosphoribosyl)acetamidine <=> Aminoimidazole ribotide. ATP + 2-(Formamido)-N1-(5'-phosphoribosyl)acetamidine <=> ADP + Orthophosphate + Aminoimidazole ribotide (R04208, EC 6.3.3.1). Catalysed by phosphoribosylamine--glycine ligase / phosphoribosylformylglycinamidine cyclo-ligase: IAS62_006448.
6) Aminoimidazole ribotide <=> 5-Carboxyamino-1-(5-phospho-D-ribosyl)imidazole. Reaction R07404. No gene is listed for this step.
7) 5-Carboxyamino-1-(5-phospho-D-ribosyl)imidazole <=> 1-(5-Phospho-D-ribosyl)-5-amino-4-imidazolecarboxylate. Reaction R07405. No gene is listed for this step.
Alternative to steps 6-7: Aminoimidazole ribotide <=> 1-(5-Phospho-D-ribosyl)-5-amino-4-imidazolecarboxylate. 1-(5-Phospho-D-ribosyl)-5-amino-4-imidazolecarboxylate <=> Aminoimidazole ribotide + CO2 (R04209, EC 4.1.1.21). Catalysed by phosphoribosylaminoimidazole carboxylase: IAS62_004473 (89991245).
8) 1-(5-Phospho-D-ribosyl)-5-amino-4-imidazolecarboxylate <=> 1-(5'-Phosphoribosyl)-5-amino-4-(N-succinocarboxamide)-imidazole. Reaction R04591. No gene is listed for this step.
9) 1-(5'-Phosphoribosyl)-5-amino-4-(N-succinocarboxamide)-imidazole <=> 1-(5'-Phosphoribosyl)-5-amino-4-imidazolecarboxamide. 1-(5'-Phosphoribosyl)-5-amino-4-(N-succinocarboxamide)-imidazole <=> Fumarate + 1-(5'-Phosphoribosyl)-5-amino-4-imidazolecarboxamide (R04559, EC 4.3.2.2). Catalysed by adenylosuccinate lyase: IAS62_002878.
10) 1-(5'-Phosphoribosyl)-5-amino-4-imidazolecarboxamide <=> 1-(5'-Phosphoribosyl)-5-formamido-4-imidazolecarboxamide. 10-Formyltetrahydrofolate + 1-(5'-Phosphoribosyl)-5-amino-4-imidazolecarboxamide <=> Tetrahydrofolate + 1-(5'-Phosphoribosyl)-5-formamido-4-imidazolecarboxamide (R04560, EC 2.1.2.3). Catalysed by phosphoribosylaminoimidazolecarboxamide formyltransferase / IMP cyclohydrolase: IAS62_001732 (89988506).
11) 1-(5'-Phosphoribosyl)-5-formamido-4-imidazolecarboxamide <=> IMP. IMP + H2O <=> 1-(5'-Phosphoribosyl)-5-formamido-4-imidazolecarboxamide (R01127, EC 3.5.4.10). Catalysed by phosphoribosylaminoimidazolecarboxamide formyltransferase / IMP cyclohydrolase: IAS62_001732.

## Photorespiration (module M00532, partly present)
1) D-Ribulose 1,5-bisphosphate <=> 2-Phosphoglycolate + 3-Phospho-D-glycerate. Reaction R03140. No gene is listed for this step.
2) 2-Phosphoglycolate <=> Glycolate. Reaction R01334. No gene is listed for this step.
3) Glycolate + Oxygen <=> Glyoxylate + Hydrogen peroxide (R00475, EC 1.1.3.15). Catalysed by (S)-2-hydroxy-acid oxidase: IAS62_000461 (89987237).
4) Hydrogen peroxide => Oxygen. 2 Hydrogen peroxide <=> Oxygen + 2 H2O (R00009, EC 1.11.1.6). Catalysed by catalase: IAS62_000756 (89987532), IAS62_000790 (89987566).
5) From the product of step 3: Glyoxylate + L-Glutamate <=> 2-Oxoglutarate + Glycine. Glycine + 2-Oxoglutarate <=> Glyoxylate + L-Glutamate (R00372, EC 2.6.1.44). Catalysed by alanine-glyoxylate transaminase / serine-glyoxylate transaminase / serine-pyruvate transaminase: IAS62_000696 (89987472).
Alternative to step 5: Glyoxylate <=> Glycine. L-Alanine + Glyoxylate <=> Pyruvate + Glycine (R00369, EC 2.6.1.44). Catalysed by alanine-glyoxylate transaminase / serine-glyoxylate transaminase / serine-pyruvate transaminase: IAS62_000696.
6) Glycine <=> L-Serine. 5,10-Methylenetetrahydrofolate + Glycine + H2O <=> Tetrahydrofolate + L-Serine (R00945, EC 2.1.2.1). Catalysed by glycine hydroxymethyltransferase: IAS62_000040 (89986816).
7) L-Serine + Glyoxylate <=> Hydroxypyruvate + Glycine (R00588, EC 2.6.1.45). Catalysed by alanine-glyoxylate transaminase / serine-glyoxylate transaminase / serine-pyruvate transaminase: IAS62_000696.
8) Hydroxypyruvate <=> D-Glycerate. D-Glycerate + NAD+ <=> Hydroxypyruvate + NADH + H+ (R01388, EC 1.1.1.81). Catalysed by glyoxylate/hydroxypyruvate reductase: IAS62_001261 (89988036). Alternatively: D-Glycerate + NADP+ <=> Hydroxypyruvate + NADPH + H+ (R01392, EC 1.1.1.79, 1.1.1.81). Catalysed by glyoxylate/hydroxypyruvate reductase: IAS62_001261.
9) D-Glycerate <=> 3-Phospho-D-glycerate. ATP + D-Glycerate <=> ADP + 3-Phospho-D-glycerate (R01514, EC 2.7.1.31). Catalysed by D-glycerate 3-kinase: IAS62_006178 (89992947).
10) From the product of step 7: Glycine <=> Ammonia. Reaction R01221 (IAS62_001443, IAS62_005138, IAS62_001097, IAS62_006446), as in step 4 of module M00621.

## Methionine biosynthesis, aspartate => homoserine => methionine (module M00017, partly present)
1) L-Aspartate <=> 4-Phospho-L-aspartate. Reaction R00480 (IAS62_002584), as in step 1 of module M00018.
2) 4-Phospho-L-aspartate <=> L-Aspartate 4-semialdehyde. Reaction R02291 (IAS62_003454), as in step 2 of module M00018.
3) L-Aspartate 4-semialdehyde <=> L-Homoserine. Reaction R01773 (IAS62_005291), as in step 3 of module M00018. Alternatively: Reaction R01775 (IAS62_005291), as in step 3 of module M00018.
4) L-Homoserine <=> O-Succinyl-L-homoserine. Succinyl-CoA + L-Homoserine <=> CoA + O-Succinyl-L-homoserine (R01777, EC 2.3.1.46). Catalysed by homoserine O-acetyltransferase/O-succinyltransferase: IAS62_000648 (89987424).
5) O-Succinyl-L-homoserine <=> L-Cystathionine. O-Succinyl-L-homoserine + L-Cysteine <=> L-Cystathionine + Succinate (R03260, EC 2.5.1.48). Catalysed by cystathionine gamma-synthase: IAS62_001429 (89988204).
6) From the product of step 3: L-Homoserine <=> O-Phospho-L-homoserine. Reaction R01771 (IAS62_002391), as in step 4 of module M00018.
7) O-Phospho-L-homoserine <=> L-Cystathionine. Reaction R13363. No gene is listed for this step.
8) L-Cystathionine <=> L-Homocysteine. Reaction R01286. No gene is listed for this step.
9) L-Homocysteine <=> L-Methionine. 5-Methyltetrahydropteroyltri-L-glutamate + L-Homocysteine <=> Tetrahydropteroyltri-L-glutamate + L-Methionine (R04405, EC 2.1.1.14). Catalysed by 5-methyltetrahydropteroyltriglutamate--homocysteine methyltransferase: IAS62_004959 (89991730).
